Clostridium_tetani_E88_SEED_model (yw595/SEED): Pentose phosphate pathway
Organism: Clostridium tetani E88
5 reactions and 4 genes.

1. Sedoheptulose-7-phosphate:D-glyceraldehyde-3-phosphate (rxn01333), EC 2.2.1.2
   Glyceraldehyde3-phosphate + Sedoheptulose7-phosphate <=> D-fructose-6-phosphate + D-Erythrose4-phosphate  (cytosol)
   Genes: peg.161

2. D-Fructose 6-phosphate:D-glyceraldehyde-3-phosphate glycolaldehyde (rxn00785), EC 2.2.1.1
   D-fructose-6-phosphate + Glyceraldehyde3-phosphate <=> D-Xylulose5-phosphate + D-Erythrose4-phosphate  (cytosol)
   Genes: peg.1181

3. D-Ribulose-5-phosphate 3-epimerase (rxn01116), EC 5.1.3.1
   D-Ribulose5-phosphate <=> D-Xylulose5-phosphate  (cytosol)
   Genes: peg.1081

4. Sedoheptulose-7-phosphate:D-glyceraldehyde-3-phosphate (rxn01200), EC 2.2.1.1
   Glyceraldehyde3-phosphate + Sedoheptulose7-phosphate <=> ribose-5-phosphate + D-Xylulose5-phosphate  (cytosol)
   Genes: peg.1181

5. beta-D-Glucose-6-phosphate:NADP+ 1-oxoreductase (rxn01975), EC 1.1.1.49
   NADP + beta-D-Glucose 6-phosphate <=> NADPH + H+ + 6-phospho-D-glucono-1-5-lactone  (cytosol)
   Genes: peg.1667